Transport, extracellular in Lachnospiraceae bacterium 3 1 57FAA CT1 (part 2 of 2)
Subsystem of AGORA2 Lachnospiraceae bacterium 3 1 57FAA CT1, a genome-scale metabolic model of Lachnospiraceae bacterium 3 1 57FAA CT1, version 2.01. It holds 137 reactions and 182 genes.
Reactions are grouped by the subsystem they have in other AGORA2 strains.

- ATP [cytoplasm] + Glycyl-L-methionine [extracellular] + H2O [cytoplasm] => ADP [cytoplasm] + Glycyl-L-methionine [cytoplasm] + H+ [cytoplasm] + phosphate [cytoplasm]. Glycyl-L-methionine transport via ABC system, encoded by HMPREF0994_RS28785 or HMPREF0994_RS06985 or HMPREF0994_RS01515 or HMPREF0994_RS19040 or HMPREF0994_RS21135 or HMPREF0994_RS12870 or HMPREF0994_RS12740 or HMPREF0994_RS19305 or HMPREF0994_RS19300 or HMPREF0994_RS14520 or HMPREF0994_RS25070 or HMPREF0994_RS04450 or HMPREF0994_RS21145 or HMPREF0994_RS28775 or HMPREF0994_RS12880 or HMPREF0994_RS12730 or HMPREF0994_RS14530 or HMPREF0994_RS06990 or HMPREF0994_RS01520 or HMPREF0994_RS19665 or HMPREF0994_RS12745 or HMPREF0994_RS19310 or HMPREF0994_RS25065 or HMPREF0994_RS12875 or HMPREF0994_RS21140 or HMPREF0994_RS28780 or HMPREF0994_RS14525 or HMPREF0994_RS04470 or HMPREF0994_RS06415 or HMPREF0994_RS19680 or HMPREF0994_RS01535 or HMPREF0994_RS12750 or HMPREF0994_RS12890 or HMPREF0994_RS25075 or HMPREF0994_RS19325 or HMPREF0994_RS14540 or HMPREF0994_RS21130 or HMPREF0994_RS28790.
- ATP [cytoplasm] + Glycylphenylalanine [extracellular] + H2O [cytoplasm] => ADP [cytoplasm] + Glycylphenylalanine [cytoplasm] + H+ [cytoplasm] + phosphate [cytoplasm]. Glycyl-L-phenylalanine transport via ABC system, encoded by HMPREF0994_RS28785 or HMPREF0994_RS06985 or HMPREF0994_RS01515 or HMPREF0994_RS19040 or HMPREF0994_RS21135 or HMPREF0994_RS12870 or HMPREF0994_RS19300 or HMPREF0994_RS19305 or HMPREF0994_RS12740 or HMPREF0994_RS14520 or HMPREF0994_RS04450 or HMPREF0994_RS25070 or HMPREF0994_RS28775 or HMPREF0994_RS12730 or HMPREF0994_RS12880 or HMPREF0994_RS14530 or HMPREF0994_RS21145 or HMPREF0994_RS12745 or HMPREF0994_RS19665 or HMPREF0994_RS01520 or HMPREF0994_RS06990 or HMPREF0994_RS14525 or HMPREF0994_RS28780 or HMPREF0994_RS12875 or HMPREF0994_RS21140 or HMPREF0994_RS25065 or HMPREF0994_RS19310 or HMPREF0994_RS06415 or HMPREF0994_RS04470 or HMPREF0994_RS21130 or HMPREF0994_RS28790 or HMPREF0994_RS12890 or HMPREF0994_RS25075 or HMPREF0994_RS19325 or HMPREF0994_RS14540 or HMPREF0994_RS19680 or HMPREF0994_RS01535 or HMPREF0994_RS12750.
- ATP [cytoplasm] + Glycylproline [extracellular] + H2O [cytoplasm] => ADP [cytoplasm] + Glycylproline [cytoplasm] + H+ [cytoplasm] + phosphate [cytoplasm]. Glycyl-L-proline transport via ABC system, encoded by HMPREF0994_RS21135 or HMPREF0994_RS12870 or HMPREF0994_RS19305 or HMPREF0994_RS12740 or HMPREF0994_RS19300 or HMPREF0994_RS14520 or HMPREF0994_RS25070 or HMPREF0994_RS04450 or HMPREF0994_RS28785 or HMPREF0994_RS06985 or HMPREF0994_RS01515 or HMPREF0994_RS19040 or HMPREF0994_RS14530 or HMPREF0994_RS28775 or HMPREF0994_RS12730 or HMPREF0994_RS12880 or HMPREF0994_RS21145 or HMPREF0994_RS14525 or HMPREF0994_RS28780 or HMPREF0994_RS12875 or HMPREF0994_RS21140 or HMPREF0994_RS25065 or HMPREF0994_RS19310 or HMPREF0994_RS12745 or HMPREF0994_RS19665 or HMPREF0994_RS01520 or HMPREF0994_RS06990 or HMPREF0994_RS06415 or HMPREF0994_RS04470 or HMPREF0994_RS01535 or HMPREF0994_RS19680 or HMPREF0994_RS12750 or HMPREF0994_RS14540 or HMPREF0994_RS25075 or HMPREF0994_RS12890 or HMPREF0994_RS19325 or HMPREF0994_RS28790 or HMPREF0994_RS21130.
- ATP [cytoplasm] + Glycyl-L-tyrosine [extracellular] + H2O [cytoplasm] => ADP [cytoplasm] + Glycyl-L-tyrosine [cytoplasm] + H+ [cytoplasm] + phosphate [cytoplasm]. Glycyl-L-tyrosine transport via ABC system, encoded by HMPREF0994_RS01515 or HMPREF0994_RS19040 or HMPREF0994_RS28785 or HMPREF0994_RS06985 or HMPREF0994_RS25070 or HMPREF0994_RS04450 or HMPREF0994_RS19305 or HMPREF0994_RS19300 or HMPREF0994_RS12740 or HMPREF0994_RS14520 or HMPREF0994_RS12870 or HMPREF0994_RS21135 or HMPREF0994_RS21145 or HMPREF0994_RS14530 or HMPREF0994_RS28775 or HMPREF0994_RS12730 or HMPREF0994_RS12880 or HMPREF0994_RS28780 or HMPREF0994_RS14525 or HMPREF0994_RS19310 or HMPREF0994_RS25065 or HMPREF0994_RS21140 or HMPREF0994_RS12875 or HMPREF0994_RS19665 or HMPREF0994_RS12745 or HMPREF0994_RS06990 or HMPREF0994_RS01520 or HMPREF0994_RS04470 or HMPREF0994_RS06415 or HMPREF0994_RS12890 or HMPREF0994_RS25075 or HMPREF0994_RS19325 or HMPREF0994_RS14540 or HMPREF0994_RS21130 or HMPREF0994_RS28790 or HMPREF0994_RS19680 or HMPREF0994_RS01535 or HMPREF0994_RS12750.
- H2O [extracellular] <=> H2O [cytoplasm]. H2O Transport via Diffusion, no gene assigned.
- ATP [cytoplasm] + H2O [cytoplasm] + Protoheme [extracellular] => ADP [cytoplasm] + H+ [cytoplasm] + Protoheme [cytoplasm] + phosphate [cytoplasm]. Heme transport via ABC system (EC 3.6.3.41), no gene assigned.
- ATP [cytoplasm] + H2O [cytoplasm] + Hg2+ [cytoplasm] => ADP [cytoplasm] + H+ [cytoplasm] + Hg2+ [extracellular] + phosphate [cytoplasm]. Mercury (Hg+2) ABC transporter, encoded by HMPREF0994_RS11615 or HMPREF0994_RS26990 or HMPREF0994_RS15265 or HMPREF0994_RS30420.
- Hypoxanthine [extracellular] <=> Hypoxanthine [cytoplasm]. Hypoxanthine Transport, encoded by HMPREF0994_RS03350.
- ATP [cytoplasm] + H2O [cytoplasm] + L-isoleucine [extracellular] => ADP [cytoplasm] + H+ [cytoplasm] + L-isoleucine [cytoplasm] + phosphate [cytoplasm]. L-isoleucine transport via ABC system, encoded by HMPREF0994_RS31480 or HMPREF0994_RS31460 or HMPREF0994_RS31470 or HMPREF0994_RS31475 or HMPREF0994_RS31465.
- H+ [extracellular] + L-isoleucine [extracellular] <=> H+ [cytoplasm] + L-isoleucine [cytoplasm]. L-isoleucine reversible transport via proton symport, encoded by HMPREF0994_RS16415.
- H+ [extracellular] + Lactulose [extracellular] <=> H+ [cytoplasm] + Lactulose [cytoplasm]. Lactulose transport via proton symport, no gene assigned.
- ATP [cytoplasm] + H2O [cytoplasm] + Lactose [extracellular] => ADP [cytoplasm] + H+ [cytoplasm] + Lactose [cytoplasm] + phosphate [cytoplasm]. lactose transport via ABC system (import), encoded by unknown gene and HMPREF0994_RS32845 and (HMPREF0994_RS32850 or HMPREF0994_RS07945).
- ATP [cytoplasm] + H2O [cytoplasm] + L-leucine [extracellular] => ADP [cytoplasm] + H+ [cytoplasm] + L-leucine [cytoplasm] + phosphate [cytoplasm]. L-leucine transport via ABC system, encoded by HMPREF0994_RS31480 or HMPREF0994_RS31460 or HMPREF0994_RS31470 or HMPREF0994_RS31475 or HMPREF0994_RS31465.
- H+ [extracellular] + L-leucine [extracellular] <=> H+ [cytoplasm] + L-leucine [cytoplasm]. L-leucine reversible transport via proton symport, encoded by HMPREF0994_RS16415.
- ATP [cytoplasm] + H2O [cytoplasm] + Maltohexaose [extracellular] => ADP [cytoplasm] + H+ [cytoplasm] + Maltohexaose [cytoplasm] + phosphate [cytoplasm]. maltohexaose transport via ABC system, encoded by HMPREF0994_RS26060 or HMPREF0994_RS18960 or HMPREF0994_RS09735 or HMPREF0994_RS32330 or HMPREF0994_RS02700 or HMPREF0994_RS18970 or HMPREF0994_RS20915 or HMPREF0994_RS26050 or HMPREF0994_RS09430.
- ATP [cytoplasm] + H2O [cytoplasm] + maltotriose [extracellular] => ADP [cytoplasm] + H+ [cytoplasm] + maltotriose [cytoplasm] + phosphate [cytoplasm]. Maltotriose transport via ABC system (EC 3.6.3), encoded by (HMPREF0994_RS09735 or HMPREF0994_RS32330 or HMPREF0994_RS02700 or HMPREF0994_RS18960 or HMPREF0994_RS26060) and unknown gene and (HMPREF0994_RS09430 or HMPREF0994_RS26050 or HMPREF0994_RS20915 or HMPREF0994_RS18970) and unknown gene.
- ATP [cytoplasm] + H2O [cytoplasm] + Maltose [extracellular] => ADP [cytoplasm] + H+ [cytoplasm] + Maltose [cytoplasm] + phosphate [cytoplasm]. maltose transport via ABC system (EC 3.6.3.19), encoded by ((HMPREF0994_RS23155 or HMPREF0994_RS29655 or HMPREF0994_RS12115 or HMPREF0994_RS05425 or HMPREF0994_RS31975 or HMPREF0994_RS12085 or HMPREF0994_RS33140 or HMPREF0994_RS24190 or HMPREF0994_RS32200 or HMPREF0994_RS11695 or HMPREF0994_RS12515 or HMPREF0994_RS10980 or HMPREF0994_RS10240 or HMPREF0994_RS13190 or HMPREF0994_RS08835 or HMPREF0994_RS17800 or HMPREF0994_RS06855) and (HMPREF0994_RS26110 or HMPREF0994_RS22805 or HMPREF0994_RS02320 or HMPREF0994_RS27055 or HMPREF0994_RS11205 or HMPREF0994_RS33135 or HMPREF0994_RS31980 or HMPREF0994_RS05430) and (HMPREF0994_RS12110 or HMPREF0994_RS26105 or HMPREF0994_RS33145 or HMPREF0994_RS26410 or HMPREF0994_RS30830 or HMPREF0994_RS13185 or HMPREF0994_RS24880 or HMPREF0994_RS31970 or HMPREF0994_RS12385 or HMPREF0994_RS13495 or HMPREF0994_RS12080 or HMPREF0994_RS19570 or HMPREF0994_RS25020 or HMPREF0994_RS02310 or HMPREF0994_RS05420)) or HMPREF0994_RS23590 or ((HMPREF0994_RS32850 or HMPREF0994_RS07945) and HMPREF0994_RS32845 and unknown genes and (HMPREF0994_RS18960 or HMPREF0994_RS26060 or HMPREF0994_RS09735 or HMPREF0994_RS32330 or HMPREF0994_RS02700) and (HMPREF0994_RS26050 or HMPREF0994_RS09430 or HMPREF0994_RS18970 or HMPREF0994_RS20915)).
- Maltose [extracellular] + Phosphoenolpyruvate [cytoplasm] => Maltose 6-phosphate [cytoplasm] + Pyruvate [cytoplasm]. maltose transport via PEP:Pyr PTS, encoded by (HMPREF0994_RS14870 or HMPREF0994_RS00160) and unknown genes.
- ATP [cytoplasm] + H2O [cytoplasm] + mannotriose (beta-1,4) [extracellular] => ADP [cytoplasm] + H+ [cytoplasm] + mannotriose (beta-1,4) [cytoplasm] + phosphate [cytoplasm]. mannotriose transport via ABC transporter, no gene assigned.
- D-Mannose [extracellular] + Phosphoenolpyruvate [cytoplasm] => D-Mannose 6-phosphate [cytoplasm] + Pyruvate [cytoplasm]. D-mannose transport via PEP:Pyr PTS, encoded by unknown genes and (HMPREF0994_RS14870 or HMPREF0994_RS00160).
- H+ [extracellular] + Melibiose [extracellular] <=> H+ [cytoplasm] + Melibiose [cytoplasm]. Melibiose transport in via symport, reversible, encoded by HMPREF0994_RS03705.
- ATP [cytoplasm] + H2O [cytoplasm] + L-methionyl-L-alanine [extracellular] => ADP [cytoplasm] + H+ [cytoplasm] + L-methionyl-L-alanine [cytoplasm] + phosphate [cytoplasm]. L-methionyl-L-alanine transport via ABC system, encoded by HMPREF0994_RS04450 or HMPREF0994_RS25070 or HMPREF0994_RS12740 or HMPREF0994_RS19305 or HMPREF0994_RS19300 or HMPREF0994_RS14520 or HMPREF0994_RS12870 or HMPREF0994_RS21135 or HMPREF0994_RS01515 or HMPREF0994_RS19040 or HMPREF0994_RS28785 or HMPREF0994_RS06985 or HMPREF0994_RS21145 or HMPREF0994_RS14530 or HMPREF0994_RS28775 or HMPREF0994_RS12730 or HMPREF0994_RS12880 or HMPREF0994_RS06990 or HMPREF0994_RS01520 or HMPREF0994_RS19665 or HMPREF0994_RS12745 or HMPREF0994_RS19310 or HMPREF0994_RS25065 or HMPREF0994_RS12875 or HMPREF0994_RS21140 or HMPREF0994_RS28780 or HMPREF0994_RS14525 or HMPREF0994_RS04470 or HMPREF0994_RS06415 or HMPREF0994_RS01535 or HMPREF0994_RS19680 or HMPREF0994_RS12750 or HMPREF0994_RS12890 or HMPREF0994_RS25075 or HMPREF0994_RS19325 or HMPREF0994_RS14540 or HMPREF0994_RS21130 or HMPREF0994_RS28790.
- ATP [cytoplasm] + H2O [cytoplasm] + D-Methionine [extracellular] => ADP [cytoplasm] + H+ [cytoplasm] + D-Methionine [cytoplasm] + phosphate [cytoplasm]. D-methionine transport via ABC system, encoded by (HMPREF0994_RS13685 or HMPREF0994_RS19550) and (HMPREF0994_RS13680 or HMPREF0994_RS19540) and unknown gene.
- ATP [cytoplasm] + H2O [cytoplasm] + L-Methionine Sulfoxide [extracellular] => ADP [cytoplasm] + H+ [cytoplasm] + L-Methionine Sulfoxide [cytoplasm] + phosphate [cytoplasm]. L-methionine S-oxide transport via ABC system, encoded by (HMPREF0994_RS13680 or HMPREF0994_RS19540) and unknown gene and (HMPREF0994_RS13685 or HMPREF0994_RS19550).
- ATP [cytoplasm] + H2O [cytoplasm] + L-methionine-R-sulfoxide [extracellular] => ADP [cytoplasm] + H+ [cytoplasm] + L-methionine-R-sulfoxide [cytoplasm] + phosphate [cytoplasm]. L-methionine R-oxide transport via ABC system, encoded by (HMPREF0994_RS19550 or HMPREF0994_RS13685) and unknown gene and (HMPREF0994_RS19540 or HMPREF0994_RS13680).
- ATP [cytoplasm] + H2O [cytoplasm] + L-methionine [extracellular] => ADP [cytoplasm] + H+ [cytoplasm] + L-methionine [cytoplasm] + phosphate [cytoplasm]. L-methionine transport via ABC system, encoded by (HMPREF0994_RS19550 or HMPREF0994_RS13685) and (HMPREF0994_RS19540 or HMPREF0994_RS13680) and unknown gene.
- Menaquinone 7 [extracellular] => Menaquinone 7 [cytoplasm]. Menaquinone secretion (menaquinone 7), no gene assigned.
- D-Mannitol [extracellular] + Phosphoenolpyruvate [cytoplasm] => D-Mannitol 1-phosphate [cytoplasm] + Pyruvate [cytoplasm]. mannitol transport via PEP:Pyr PTS, encoded by unknown genes and (HMPREF0994_RS00160 or HMPREF0994_RS14870) and unknown gene.
- H+ [extracellular] + Mn2+ [extracellular] => H+ [cytoplasm] + Mn2+ [cytoplasm]. manganese transport in via proton symport, no gene assigned.
- H+ [extracellular] + Sodium [cytoplasm] <=> H+ [cytoplasm] + Sodium [extracellular]. Sodium Proton Antiporter (H:Na Is 1:1), encoded by HMPREF0994_RS27405 or HMPREF0994_RS20195 or HMPREF0994_RS17680 or ((HMPREF0994_RS17680 or HMPREF0994_RS20195 or HMPREF0994_RS27405) and HMPREF0994_RS05805).
- Ammonium [extracellular] <=> Ammonium [cytoplasm]. Transport of Ammonium ion (EC 3.2.1.18), no gene assigned.
- NMN [extracellular] => NMN [cytoplasm]. NMN permease, encoded by HMPREF0994_RS18275.
- ATP [cytoplasm] + H2O [cytoplasm] + Nitrate [extracellular] => ADP [cytoplasm] + H+ [cytoplasm] + Nitrate [cytoplasm] + phosphate [cytoplasm]. nitrate transport via ABC system, encoded by HMPREF0994_RS10485.
- O2 [extracellular] => O2 [cytoplasm]. O2 transport in via diffusion, no gene assigned.
- H+ [extracellular] + octadecanoate (n-C18:0) [extracellular] => H+ [cytoplasm] + octadecanoate (n-C18:0) [cytoplasm]. Octadecanoate transport via proton symport, no gene assigned.
- ATP [cytoplasm] + H2O [cytoplasm] + Lead [cytoplasm] => ADP [cytoplasm] + H+ [cytoplasm] + Lead [extracellular] + phosphate [cytoplasm]. Lead (Pb+2) ABC transporter, encoded by HMPREF0994_RS11615 or HMPREF0994_RS26990 or HMPREF0994_RS15265 or HMPREF0994_RS30420.
- H+ [extracellular] + L-phenylalanine [extracellular] <=> H+ [cytoplasm] + L-phenylalanine [cytoplasm]. L-phenylalanine reversible transport via proton symport, no gene assigned.
- ATP [cytoplasm] + H2O [cytoplasm] + phosphate [extracellular] => ADP [cytoplasm] + H+ [cytoplasm] + 2 phosphate [cytoplasm]. phosphate transport via ABC system (EC 3.6.3.27), encoded by HMPREF0994_RS17555 and HMPREF0994_RS17540 and HMPREF0994_RS17545 and HMPREF0994_RS17550.
- H+ [extracellular] + phosphate [extracellular] => H+ [cytoplasm] + phosphate [cytoplasm]. PIt6b irreversible, encoded by HMPREF0994_RS10585.
- 3 Sodium [extracellular] + phosphate [extracellular] => 3 Sodium [cytoplasm] + phosphate [cytoplasm]. PIt7ir, encoded by HMPREF0994_RS28100 or HMPREF0994_RS15120.
- ATP [cytoplasm] + H2O [cytoplasm] + (R)-Pantothenate [extracellular] => ADP [cytoplasm] + H+ [cytoplasm] + phosphate [cytoplasm] + (R)-Pantothenate [cytoplasm]. Pantothenate transport via ECF transporter, no gene assigned.
- H+ [cytoplasm] + Diphosphate [cytoplasm] => H+ [extracellular] + Diphosphate [extracellular]. Diphosphate export via proton symport, encoded by HMPREF0994_RS10585.
- ATP [cytoplasm] + H2O [cytoplasm] + L-proline [extracellular] => ADP [cytoplasm] + H+ [cytoplasm] + phosphate [cytoplasm] + L-proline [cytoplasm]. L-proline transport via ABC system, encoded by HMPREF0994_RS27955.
- ATP [cytoplasm] + H2O [cytoplasm] + Putrescine [extracellular] => ADP [cytoplasm] + H+ [cytoplasm] + phosphate [cytoplasm] + Putrescine [cytoplasm]. Putrescine-ABC transport (EC 3.6.3.31), encoded by unknown gene and HMPREF0994_RS03160 and HMPREF0994_RS03165 and unknown genes and (HMPREF0994_RS03905 or HMPREF0994_RS03170) and HMPREF0994_RS03155.
- H+ [extracellular] + Riboflavin [extracellular] <=> H+ [cytoplasm] + Riboflavin [cytoplasm]. riboflavin transport in via proton symport reversible, encoded by HMPREF0994_RS03030 or HMPREF0994_RS18690.
- Phosphoenolpyruvate [cytoplasm] + Salicin [extracellular] => Pyruvate [cytoplasm] + Salicin 6-phosphate [cytoplasm]. salicin transport via PEP:Pyr PTS, encoded by (HMPREF0994_RS14870 or HMPREF0994_RS00160) and (HMPREF0994_RS07925 or HMPREF0994_RS00155) and unknown gene and (HMPREF0994_RS00155 or HMPREF0994_RS07925) and (HMPREF0994_RS07925 or HMPREF0994_RS00155).
- Phosphoenolpyruvate [cytoplasm] + D-glucitol [extracellular] => Pyruvate [cytoplasm] + D-Sorbitol 6-phosphate [cytoplasm]. D sorbitol transport via PEPPyr PTS, encoded by unknown genes and (HMPREF0994_RS14870 or HMPREF0994_RS00160) and unknown gene.
- H+ [extracellular] + L-serine [extracellular] <=> H+ [cytoplasm] + L-serine [cytoplasm]. L-serine reversible transport via proton symport, no gene assigned.
- ATP [cytoplasm] + H2O [cytoplasm] + Siroheme [extracellular] => ADP [cytoplasm] + H+ [cytoplasm] + phosphate [cytoplasm] + Siroheme [cytoplasm]. Siroheme transport via ABC system, no gene assigned.
- H+ [extracellular] + sulfate [extracellular] <=> H+ [cytoplasm] + sulfate [cytoplasm]. sulfate transport in via proton symport, no gene assigned.
- ATP [cytoplasm] + H2O [cytoplasm] + Spermidine [extracellular] => ADP [cytoplasm] + H+ [cytoplasm] + phosphate [cytoplasm] + Spermidine [cytoplasm]. spermidine transport via ABC system (EC 3.6.3.31), encoded by HMPREF0994_RS03165 and HMPREF0994_RS03160 and unknown genes and (HMPREF0994_RS03905 or HMPREF0994_RS03170) and HMPREF0994_RS03155 and unknown gene.
- ATP [cytoplasm] + H2O [cytoplasm] + Stachyose [extracellular] => ADP [cytoplasm] + H+ [cytoplasm] + phosphate [cytoplasm] + Stachyose [cytoplasm]. stachyose transport via ABC system (import), no gene assigned.
- H+ [extracellular] + Succinate [extracellular] <=> H+ [cytoplasm] + Succinate [cytoplasm]. succinate transport via proton symport, no gene assigned.
- Phosphoenolpyruvate [cytoplasm] + Sucrose [extracellular] => Pyruvate [cytoplasm] + Sucrose 6-phosphate [cytoplasm]. sucrose transport via PEP:Pyr PTS (EC 2.7.1.69), encoded by HMPREF0994_RS22530 and HMPREF0994_RS22530 and unknown gene and (HMPREF0994_RS00160 or HMPREF0994_RS14870).
- ATP [cytoplasm] + H2O [cytoplasm] + Taurine [extracellular] => ADP [cytoplasm] + H+ [cytoplasm] + phosphate [cytoplasm] + Taurine [cytoplasm]. taurine transport via ABC system (EC 3.6.3.36), encoded by HMPREF0994_RS10485.
- H+ [cytoplasm] + Thiamin [extracellular] <=> H+ [extracellular] + Thiamin [cytoplasm]. Thiamine Transport in via Proton Antiport, no gene assigned.
- Phosphoenolpyruvate [cytoplasm] + Trehalose [extracellular] => Pyruvate [cytoplasm] + alpha,alpha-Trehalose 6-phosphate [cytoplasm]. trehalose transport via PEP:Pyr PTS (EC 2.7.1.69), encoded by HMPREF0994_RS10030 and (HMPREF0994_RS00160 or HMPREF0994_RS14870) and unknown gene and HMPREF0994_RS10030.
- H+ [extracellular] + tetradecanoate (n-C14:0) [extracellular] => H+ [cytoplasm] + tetradecanoate (n-C14:0) [cytoplasm]. Tetradecanoate transport via proton symport, no gene assigned.
- H+ [extracellular] + L-tyrosine [extracellular] <=> H+ [cytoplasm] + L-tyrosine [cytoplasm]. L-tyrosine reversible transport via proton symport, no gene assigned.
- H+ [extracellular] + uracil [extracellular] <=> H+ [cytoplasm] + uracil [cytoplasm]. uracil transport in via proton symport reversible, encoded by HMPREF0994_RS11670.
- ATP [cytoplasm] + H2O [cytoplasm] + L-valine [extracellular] => ADP [cytoplasm] + H+ [cytoplasm] + phosphate [cytoplasm] + L-valine [cytoplasm]. L-valine transport via ABC system, encoded by HMPREF0994_RS31480 or HMPREF0994_RS31460 or HMPREF0994_RS31470 or HMPREF0994_RS31475 or HMPREF0994_RS31465.
- H+ [extracellular] + L-valine [extracellular] <=> H+ [cytoplasm] + L-valine [cytoplasm]. L-valine reversible transport via proton symport, encoded by HMPREF0994_RS16415.
- aldehydo-D-xylose [extracellular] <=> aldehydo-D-xylose [cytoplasm]. D-Xylose Reversible Transport, encoded by HMPREF0994_RS32080 or HMPREF0994_RS21920.
- ATP [cytoplasm] + H2O [cytoplasm] + Zinc [extracellular] => ADP [cytoplasm] + H+ [cytoplasm] + phosphate [cytoplasm] + Zinc [cytoplasm]. zinc transport via ABC system (EC 3.6.3.5), encoded by (HMPREF0994_RS05890 or HMPREF0994_RS08360) and (HMPREF0994_RS08355 or HMPREF0994_RS05895) and (HMPREF0994_RS05900 or HMPREF0994_RS08350).
- L-arginine [extracellular] + Ornithine [cytoplasm] <=> L-arginine [cytoplasm] + Ornithine [extracellular]. Y+Lat2 Utilized Transport, encoded by HMPREF0994_RS05905.
- Chloride [extracellular] <=> Chloride [cytoplasm]. Major Facilitator(MFS) TCDB:2.A.1.14.6, no gene assigned.
- 7-Aminoclonazepam [extracellular] <=> 7-Aminoclonazepam [cytoplasm]. 7-Aminoclonazepam transport, reversible, hypothetical reaction, no gene assigned.
- 7-Amino Nitrozepam [extracellular] <=> 7-Amino Nitrozepam [cytoplasm]. 7-Amino Nitrozepam transport, reversible, hypothetical reaction, no gene assigned.
- Chloramphenicol [extracellular] <=> Chloramphenicol [cytoplasm]. Chloramphenicol transport, reversible, hypothetical reaction, no gene assigned.
- Clonazepam [extracellular] <=> Clonazepam [cytoplasm]. Clonazepam transport, reversible, hypothetical reaction, no gene assigned.
- Nitrosochloramphenicol [extracellular] <=> Nitrosochloramphenicol [cytoplasm]. Nitrosochloramphenicol transport, reversible, hypothetical reaction, no gene assigned.
- Nitrazepam, Benzalin, Neozepam [extracellular] <=> Nitrazepam, Benzalin, Neozepam [cytoplasm]. Nitrazepam transport, reversible, hypothetical reaction, no gene assigned.
- ATP [cytoplasm] + Cu2+ [extracellular] + H2O [cytoplasm] => ADP [cytoplasm] + Cu2+ [cytoplasm] + H+ [cytoplasm] + phosphate [cytoplasm]. Copper transport via ABC system (EC 3.6.3.4), encoded by HMPREF0994_RS15265 or HMPREF0994_RS26990 or HMPREF0994_RS11615 or HMPREF0994_RS30420.
- ATP [cytoplasm] + Cu2+ [cytoplasm] + H2O [cytoplasm] => ADP [cytoplasm] + Cu2+ [extracellular] + H+ [cytoplasm] + phosphate [cytoplasm]. Copper export via ATPase (EC 3.6.3, 3.6.3.4), encoded by HMPREF0994_RS30420 or HMPREF0994_RS11615 or HMPREF0994_RS26990 or HMPREF0994_RS15265.
- ATP [cytoplasm] + H2O [cytoplasm] + potassium [extracellular] => ADP [cytoplasm] + H+ [extracellular] + potassium [cytoplasm] + phosphate [cytoplasm]. H+/K+ Gastric/Non-Gastric P-ATPase And ABC ATPase (EC 3.6.3.10, 3.6.3.12), encoded by HMPREF0994_RS16110 or HMPREF0994_RS16115 or HMPREF0994_RS16105.
- potassium [extracellular] <=> potassium [cytoplasm]. potassium transport via uniport reversible (facilitated diffusion), no gene assigned.
- H+ [extracellular] + potassium [cytoplasm] => H+ [cytoplasm] + potassium [extracellular]. potassium proton antiporter irreversible, encoded by HMPREF0994_RS03510 or HMPREF0994_RS16140 or HMPREF0994_RS16065 or HMPREF0994_RS27890 or HMPREF0994_RS20585 or HMPREF0994_RS16075 or HMPREF0994_RS03505 or HMPREF0994_RS16135 or HMPREF0994_RS16070 or HMPREF0994_RS20580 or HMPREF0994_RS27885.
- ATP [cytoplasm] + H2O [cytoplasm] + magnesium [extracellular] => ADP [cytoplasm] + H+ [cytoplasm] + magnesium [cytoplasm] + phosphate [cytoplasm]. magnesium transport via ABC system (EC 3.6.3.2), no gene assigned.
- magnesium [cytoplasm] <=> magnesium [extracellular]. magnesium transport in/out via permease (no H+), encoded by HMPREF0994_RS19510 or HMPREF0994_RS09060.
- ATP [cytoplasm] + H2O [cytoplasm] + D-ribose [cytoplasm] => ADP [cytoplasm] + H+ [cytoplasm] + phosphate [cytoplasm] + D-ribose [extracellular]. D-ribose transport out via ABC system, encoded by unknown gene and HMPREF0994_RS08775 and unknown gene and HMPREF0994_RS08780.
- ATP [cytoplasm] + H2O [cytoplasm] + D-ribose [extracellular] => ADP [cytoplasm] + H+ [cytoplasm] + phosphate [cytoplasm] + D-ribose [cytoplasm]. D-ribose transport via ABC system (EC 3.6.3.17), encoded by unknown gene and HMPREF0994_RS08775 and HMPREF0994_RS08780 and unknown gene.